2702.459 (emmamglass/bacterialvaginosis_interactions): One carbon pool by folate
Organism: Gardnerella vaginalis
11 reactions and 7 genes.
The model file names no subsystems; reactions are grouped by the subsystem or pathway that their identifiers have in BiGG, VMH, KEGG or MetaCyc, so a group may be only a fragment of its pathway.
The model names genes by KEGG entries, such as thep:DYI95_004580. These are probably homologs, not this organism's own genes.

1. 10-Formyltetrahydrofolate:L-methionyl-tRNA N-formyltransferase (rxn30128_c), EC 2.1.2.9
   10-Formyltetrahydrofolate + L-Methionyl-tRNA ⇌ Tetrahydrofolate + N-Formylmethionyl-tRNA + H+  (cytosol)
   Genes: thep:DYI95_004580 or gva:HMPREF0424_0899 or thef:E1B22_08265

2. Formate--Tetrahydrofolate Ligase (rxn31923_c), EC 6.3.4.3
   Formate + ATP + Tetrahydrofolate ⇌ ADP + Phosphate + 10-Formyltetrahydrofolate  (cytosol)
   Genes: gvg:HMPREF0421_20275

3. Methenyltetrahydrofolate Cyclohydrolase (rxn35246_c), EC 3.5.4.9
   H+ + 10-Formyltetrahydrofolate ⇌ 5-10-Methenyltetrahydrofolate + H2O  (cytosol)
   Genes: gvg:HMPREF0421_20985

4. Methylenetetrahydrofolate Dehydrogenase (Nadp+) (rxn32777_c), EC 1.5.1.5
   NADPH + 5-10-Methenyltetrahydrofolate ⇌ NADP + 5-10-Methylenetetrahydrofolate  (cytosol)
   Genes: gvg:HMPREF0421_20985

5. N2-Formyl-N1-(5-phospho-D-ribosyl)glycinamide formyltransferase (rxn35343_c), EC 2.1.2.2
   N-Formyl-GAR + 2 H+ + Tetrahydrofolate ⇌ H2O + 5-10-Methenyltetrahydrofolate + GAR  (cytosol)
   Genes: gva:HMPREF0424_1029

6. 5,6,7,8-Tetrahydrofolate:Nadp+ Oxidoreductase (rxn12649_c), EC 1.5.1.3
   Folate + 2 NADPH + 2 H+ ⇌ 2 NADP + Tetrahydrofolate  (cytosol)
   Genes: gvg:HMPREF0421_20548

7. 5,6,7,8-tetrahydrofolate:NADP+ oxidoreductase (rxn30104_c), EC 1.5.1.3
   NADP + Tetrahydrofolate ⇌ NADPH + H+ + Dihydrofolate  (cytosol)
   Genes: gvg:HMPREF0421_20548

8. Dihydrofolate:NAD+ oxidoreductase (rxn01601_c), EC 1.5.1.3
   Dihydrofolate + NAD ⇌ NADH + H+ + Folate  (cytosol)
   Genes: gvg:HMPREF0421_20548

9. 5,6,7,8-Tetrahydrofolate:NAD+ oxidoreductase (rxn14120_c), EC 1.5.1.3
   2 NAD + Tetrahydrofolate ⇌ 2 NADH + 2 H+ + Folate  (cytosol)
   Genes: gvg:HMPREF0421_20548

10. Dihydrofolate:NADP+ oxidoreductase (rxn01602_c), EC 1.5.1.3
   NADP + Dihydrofolate ⇌ NADPH + H+ + Folate  (cytosol)
   Genes: gvg:HMPREF0421_20548

11. 5,6,7,8-Tetrahydrofolate:NAD+ oxidoreductase (rxn32434_c), EC 1.5.1.3
   NADH + H+ + Dihydrofolate ⇌ NAD + Tetrahydrofolate  (cytosol)
   Genes: gvg:HMPREF0421_20548

Genes: thep:DYI95_004580, gva:HMPREF0424_0899, thef:E1B22_08265, gvg:HMPREF0421_20275, gvg:HMPREF0421_20548, gvg:HMPREF0421_20985, gva:HMPREF0424_1029